One subsystem of Gut microbiome atlas model msp_0180, a genome-scale metabolic model of Blautia coccoides == Blautia producta (metagenomic species pangenome msp_0180): 6 reactions.
The model file names no subsystems; reactions are grouped by the subsystem or pathway that their identifiers have in BiGG, VMH, KEGG or MetaCyc, so a group may be only a fragment of its pathway.

1. Chloroacetic acid halidohydrolase, EC 3.8.1.2, 3.8.1.3
   H2O + Chloroacetic acid ⇌ H+ + Cl- + Glycolate  (cytosol)

2. 1,3,4,6-Tetrachloro-1,4-cyclohexadiene chlorohydrolase, EC 3.8.1.5
   H2O + 1,3,4,6-Tetrachloro-1,4-cyclohexadiene ⇌ H+ + Cl- + 2,4,5-Trichloro-2,5-cyclohexadiene-1-ol  (cytosol)

3. rxn03671, EC 3.8.1.5
   H2O + 2,4,5-Trichloro-2,5-cyclohexadiene-1-ol ⇌ H+ + Cl- + 2,5-Dichloro-2,5-cyclohexadiene-1,4-diol  (cytosol)

4. rxn03691, EC 5.5.1.1
   H+ + 3-Chloro-cis,cis-muconate ⇌ CO2 + Cl- + Protoanemonin  (cytosol)

5. beta-hexachlorocyclohexane halidohydrolase, EC 3.8.1.5
   H2O + beta-BHC ⇌ H+ + Cl- + beta-2,3,4,5,6-Pentachlorocyclohexanol  (cytosol)

6. beta-2,3,4,5,6-Pentachlorocyclohexanol halidohydrolase, EC 3.8.1.5
   H2O + beta-2,3,4,5,6-Pentachlorocyclohexanol ⇌ H+ + Cl- + beta-2,3,5,6-Tetrachloro-1,4-cyclohexanediol  (cytosol)

Subsystem: Chlorocyclohexane and chlorobenzene degradation